bin4.mdl (vicru93/Community-scale-metabolic-modelling-in-AD), a genome-scale metabolic model of an organism or community that the file does not name: subsystems with one or two reactions
The model file names no subsystems; reactions are grouped by the subsystem or pathway that their identifiers have in BiGG, VMH, KEGG or MetaCyc, so a group may be only a fragment of its pathway.

Amino Acid Metabolism
1. aminopeptidase (rxn12637_c0), EC 3.4.13.18
   H2O + gly-asp-L <=> Glycine + L-Aspartate  (cytosol)
   Genes: (bin4_IDBA_re-assembly_contigs.fa_assembly.RAST.CDS.910 and bin4_IDBA_re-assembly_contigs.fa_assembly.RAST.CDS.910_mRNA) or (bin4_IDBA_re-assembly_contigs.fa_assembly.RAST.CDS.275 and bin4_IDBA_re-assembly_contigs.fa_assembly.RAST.CDS.275_mRNA)
2. methionyl aminopeptidase (rxn12634_c0)
   H2O + gly-glu-L <=> L-Glutamate + Glycine  (cytosol)
   Genes: (bin4_IDBA_re-assembly_contigs.fa_assembly.RAST.CDS.910 and bin4_IDBA_re-assembly_contigs.fa_assembly.RAST.CDS.910_mRNA) or (bin4_IDBA_re-assembly_contigs.fa_assembly.RAST.CDS.275 and bin4_IDBA_re-assembly_contigs.fa_assembly.RAST.CDS.275_mRNA)

Taurine and hypotaurine metabolism
1. ATP:acetate phosphotransferase (rxn00225_c0), EC 2.7.2.1, 2.7.2.15
   ATP + Acetate <=> ADP + Acetylphosphate  (cytosol)
   Genes: bin4_IDBA_re-assembly_contigs.fa_assembly.RAST.CDS.770 and bin4_IDBA_re-assembly_contigs.fa_assembly.RAST.CDS.770_mRNA and bin4_IDBA_re-assembly_contigs.fa_assembly.RAST.CDS.1784_mRNA and bin4_IDBA_re-assembly_contigs.fa_assembly.RAST.CDS.1784
2. acetyl-CoA:phosphate acetyltransferase (rxn00173_c0), EC 2.3.1.8
   Phosphate + Acetyl-CoA => CoA + Acetylphosphate  (cytosol)

2-deoxy-D-glucose 6-phosphate degradation
1. 2-deoxy-D-gluconate 3-dehydrogenase (rxn02842_c0), EC 1.1.1.125
   NAD + 2-Deoxy-D-gluconate <=> NADH + H+ + 3-Dehydro-2-deoxy-D-gluconate  (cytosol)
   Genes: bin4_IDBA_re-assembly_contigs.fa_assembly.RAST.CDS.2017 and bin4_IDBA_re-assembly_contigs.fa_assembly.RAST.CDS.1020

Valine, leucine and isoleucine degradation
1. Propanoyl-CoA:carbon-dioxide ligase (ADP-forming) (rxn01355_c0), EC 6.4.1.3
   ATP + Propionyl-CoA + H2CO3 => ADP + Phosphate + H+ + D-methylmalonyl-CoA  (cytosol)
   Genes: bin4_IDBA_re-assembly_contigs.fa_assembly.RAST.CDS.934
2. L-leucine:NAD+ oxidoreductase(deaminating) (rxn00804_c0), EC 1.4.1.9
   NADH + NH3 + H+ + 4MOP => H2O + NAD + L-Leucine  (cytosol)

Phenylalanine metabolism
1. acetaldehyde:NAD+ oxidoreductase (CoA-acetylating) (rxn00171_c0), EC 1.2.1.10
   NAD + CoA + Acetaldehyde <=> NADH + Acetyl-CoA + H+  (cytosol)
   Genes: bin4_IDBA_re-assembly_contigs.fa_assembly.RAST.CDS.1685 or bin4_IDBA_re-assembly_contigs.fa_assembly.RAST.CDS.1685
2. L-Phenylalanine:2-oxoglutarate aminotransferase (rxn00493_c0), EC 2.6.1.9, 2.6.1.5, 2.6.1.1, 2.6.1.57, 2.6.1.58
   2-Oxoglutarate + L-Phenylalanine <=> L-Glutamate + Phenylpyruvate  (cytosol)
   Genes: (bin4_IDBA_re-assembly_contigs.fa_assembly.RAST.CDS.1282 and bin4_IDBA_re-assembly_contigs.fa_assembly.RAST.CDS.696 and bin4_IDBA_re-assembly_contigs.fa_assembly.RAST.CDS.1282_mRNA) or (bin4_IDBA_re-assembly_contigs.fa_assembly.RAST.CDS.373 and bin4_IDBA_re-assembly_contigs.fa_assembly.RAST.CDS.373_mRNA)

Selenoamino acid metabolism
1. ATP:L-selenomethione S-adenosyltransferase (rxn03264_c0), EC 2.5.1.6
   H2O + ATP + Selenomethionine => Phosphate + PPi + H+ + Se-Adenosylselenomethionine  (cytosol)
   Genes: bin4_IDBA_re-assembly_contigs.fa_assembly.RAST.CDS.1737_mRNA and bin4_IDBA_re-assembly_contigs.fa_assembly.RAST.CDS.1737

L-lysine biosynthesis I
1. L-Aspartate-4-semialdehyde hydro-lyase (adding pyruvate and cyclizing) (rxn01644_c0), EC 4.2.1.52
   Pyruvate + L-Aspartate4-semialdehyde => 2 H2O + H+ + Dihydrodipicolinate  (cytosol)
   Genes: bin4_IDBA_re-assembly_contigs.fa_assembly.RAST.CDS.64_mRNA and bin4_IDBA_re-assembly_contigs.fa_assembly.RAST.CDS.64

Riboflavin metabolism
1. ATP:riboflavin 5'-phosphotransferase (rxn00392_c0), EC 2.7.1.26
   ATP + Riboflavin <=> ADP + FMN + H+  (cytosol)
   Genes: bin4_IDBA_re-assembly_contigs.fa_assembly.RAST.CDS.1240
2. ATP:FMN adenylyltransferase (rxn00122_c0), EC 2.7.7.2
   ATP + FMN => PPi + FAD  (cytosol)
   Genes: bin4_IDBA_re-assembly_contigs.fa_assembly.RAST.CDS.1240

Carbon fixation in photosynthetic organisms
1. Sedoheptulose 1,7-bisphosphate D-glyceraldehyde-3-phosphate-lyase (rxn01334_c0), EC 4.1.2.-, 4.1.2.13
   Sedoheptulose 1,7-bisphosphate <=> Glycerone-phosphate + D-Erythrose4-phosphate  (cytosol)
   Genes: bin4_IDBA_re-assembly_contigs.fa_assembly.RAST.CDS.1005 and bin4_IDBA_re-assembly_contigs.fa_assembly.RAST.CDS.1005_mRNA

Peptidoglycan Metabolism
1. Undecaprenyl-diphospho-N-acetylmuramoyl-(N-acetylglucosamine)- (rxn03406_c0), EC 6.3.1.2
   ATP + NH3 + Undecaprenyl-diphospho-N-acetylmuramoyl-(N-acetylglucosamine)-L-alanyl-D-glutamyl-L-lysyl-D-alanyl-D-alanine => ADP + Phosphate + H+ + Undecaprenyl-diphospho-N-acetylmuramoyl-(N-acetylglucosamine)-L-alanyl-D-glutaminyl-L-lysyl-D-alanyl-D-alanine  (cytosol)
   Genes: bin4_IDBA_re-assembly_contigs.fa_assembly.RAST.CDS.333_mRNA and bin4_IDBA_re-assembly_contigs.fa_assembly.RAST.CDS.333

Lipoic acid metabolism
1. ATP:lipoate adenylyltransferase (rxn07584_c0), EC 2.7.7.63
   ATP + Lipoate => PPi + Lipoyl-AMP  (cytosol)
   Genes: bin4_IDBA_re-assembly_contigs.fa_assembly.RAST.CDS.1112_mRNA and bin4_IDBA_re-assembly_contigs.fa_assembly.RAST.CDS.1112
2. ATP:lipoate adenylyltransferase (rxn15699_c0), EC 2.7.7.63
   ATP + (R)-Lipoic acid => PPi + Lipoyl-AMP  (cytosol)
   Genes: bin4_IDBA_re-assembly_contigs.fa_assembly.RAST.CDS.1112_mRNA and bin4_IDBA_re-assembly_contigs.fa_assembly.RAST.CDS.1112

Murein Biosynthesis
1. murein D,D-carboxypeptidase (murein5p4p) (periplasm) (rxn08893_c0), EC 3.4.16.4
   H2O + two linked disacharide pentapeptide and tetrapeptide murein units (uncrosslinked, middle of chain) <=> D-Alanine + two linked disacharide tetrapeptide murein units (uncrosslinked, middle of chain)  (cytosol)
   Genes: bin4_IDBA_re-assembly_contigs.fa_assembly.RAST.CDS.450_mRNA and bin4_IDBA_re-assembly_contigs.fa_assembly.RAST.CDS.1337_mRNA and bin4_IDBA_re-assembly_contigs.fa_assembly.RAST.CDS.282_mRNA and bin4_IDBA_re-assembly_contigs.fa_assembly.RAST.CDS.2005_mRNA and bin4_IDBA_re-assembly_contigs.fa_assembly.RAST.CDS.1337 and bin4_IDBA_re-assembly_contigs.fa_assembly.RAST.CDS.282 and bin4_IDBA_re-assembly_contigs.fa_assembly.RAST.CDS.2005 and bin4_IDBA_re-assembly_contigs.fa_assembly.RAST.CDS.23 and bin4_IDBA_re-assembly_contigs.fa_assembly.RAST.CDS.23_mRNA and bin4_IDBA_re-assembly_contigs.fa_assembly.RAST.CDS.450
2. murein D,D-carboxypeptidase (murein5px4p) (periplasm) (rxn08890_c0), EC 3.4.16.4
   H2O + two disacharide linked murein units, pentapeptide crosslinked tetrapeptide (A2pm->D-ala) (middle of chain) <=> D-Alanine + two disacharide linked murein units, tetrapeptide corsslinked tetrapeptide (A2pm->D-ala) (middle of chain)  (cytosol)
   Genes: bin4_IDBA_re-assembly_contigs.fa_assembly.RAST.CDS.450_mRNA and bin4_IDBA_re-assembly_contigs.fa_assembly.RAST.CDS.1337_mRNA and bin4_IDBA_re-assembly_contigs.fa_assembly.RAST.CDS.282_mRNA and bin4_IDBA_re-assembly_contigs.fa_assembly.RAST.CDS.2005_mRNA and bin4_IDBA_re-assembly_contigs.fa_assembly.RAST.CDS.1337 and bin4_IDBA_re-assembly_contigs.fa_assembly.RAST.CDS.282 and bin4_IDBA_re-assembly_contigs.fa_assembly.RAST.CDS.2005 and bin4_IDBA_re-assembly_contigs.fa_assembly.RAST.CDS.23 and bin4_IDBA_re-assembly_contigs.fa_assembly.RAST.CDS.23_mRNA and bin4_IDBA_re-assembly_contigs.fa_assembly.RAST.CDS.450

Biotin metabolism
1. Biotin:CoA ligase (AMP-forming) (rxn00792_c0), EC 6.2.1.11, 6.3.4.11, 6.3.4.9, 6.3.4.15, 6.3.4.10
   ATP + BIOT => PPi + Biotinyl-5-AMP  (cytosol)
   Genes: bin4_IDBA_re-assembly_contigs.fa_assembly.RAST.CDS.1884
2. Biotinyl-5'-AMP:apo-[carboxylase] ligase (AMP-forming) (rxn06864_c0), EC 6.3.4.11, 6.3.4.9, 6.3.4.15, 6.3.4.10
   Biotinyl-5-AMP + Apo-[carboxylase] <=> AMP + H+ + Holo-[carboxylase]  (cytosol)
   Genes: bin4_IDBA_re-assembly_contigs.fa_assembly.RAST.CDS.1884

choline-O-sulfate degradation
1. Choline sulfate sulfohydrolase (rxn00756_c0), EC 3.1.6.6
   H2O + Choline sulfate => Sulfate + H+ + Choline  (cytosol)
   Genes: bin4_IDBA_re-assembly_contigs.fa_assembly.RAST.CDS.1031 and bin4_IDBA_re-assembly_contigs.fa_assembly.RAST.CDS.1031_mRNA

rubber biosynthesis
1. Farnesyl diphosphate:Isopentenyl diphosphate farnesyl cistransferase (rxn03843_c0), EC 2.5.1.-
   Isopentenyldiphosphate + Farnesyldiphosphate => PPi + H+ + trans,trans,cis-Geranylgeranyl diphosphate  (cytosol)
   Genes: bin4_IDBA_re-assembly_contigs.fa_assembly.RAST.CDS.1595 and bin4_IDBA_re-assembly_contigs.fa_assembly.RAST.CDS.20 and bin4_IDBA_re-assembly_contigs.fa_assembly.RAST.CDS.1595_mRNA and bin4_IDBA_re-assembly_contigs.fa_assembly.RAST.CDS.20_mRNA

Glutathione metabolism
1. glutathione gamma-glutamylaminopeptidase (rxn00350_c0), EC 3.4.19.13, 2.3.2.2
   H2O + GSH => L-Glutamate + Cys-Gly  (cytosol)
2. L-cysteinylglycine dipeptidase (rxn00650_c0), EC 3.4.11.23, 3.4.13.-, 3.4.11.2, 3.4.13.18, 3.4.11.1
   H2O + Cys-Gly <=> Glycine + L-Cysteine  (cytosol)
   Genes: bin4_IDBA_re-assembly_contigs.fa_assembly.RAST.CDS.275 and bin4_IDBA_re-assembly_contigs.fa_assembly.RAST.CDS.275_mRNA

heterolactic fermentation
1. rxn11040 (rxn11040_c0), EC 1.1.1.44, 1.1.1.343
   NAD + 6-Phospho-D-gluconate => NADH + CO2 + D-Ribulose5-phosphate  (cytosol)
   Genes: bin4_IDBA_re-assembly_contigs.fa_assembly.RAST.CDS.1679_mRNA and bin4_IDBA_re-assembly_contigs.fa_assembly.RAST.CDS.1679

Butanoate metabolism
1. Acetoacetate:CoA ligase (AMP-forming) (rxn00988_c0), EC 6.2.1.16
   ATP + CoA + Acetoacetate => PPi + AMP + H+ + Acetoacetyl-CoA  (cytosol)
   Genes: bin4_IDBA_re-assembly_contigs.fa_assembly.RAST.CDS.886 and bin4_IDBA_re-assembly_contigs.fa_assembly.RAST.CDS.833_mRNA and bin4_IDBA_re-assembly_contigs.fa_assembly.RAST.CDS.1313 and bin4_IDBA_re-assembly_contigs.fa_assembly.RAST.CDS.1432 and bin4_IDBA_re-assembly_contigs.fa_assembly.RAST.CDS.1313_mRNA and bin4_IDBA_re-assembly_contigs.fa_assembly.RAST.CDS.855_mRNA and bin4_IDBA_re-assembly_contigs.fa_assembly.RAST.CDS.886_mRNA and bin4_IDBA_re-assembly_contigs.fa_assembly.RAST.CDS.1432_mRNA and bin4_IDBA_re-assembly_contigs.fa_assembly.RAST.CDS.855 and bin4_IDBA_re-assembly_contigs.fa_assembly.RAST.CDS.285_mRNA and bin4_IDBA_re-assembly_contigs.fa_assembly.RAST.CDS.833 and bin4_IDBA_re-assembly_contigs.fa_assembly.RAST.CDS.1251_mRNA and bin4_IDBA_re-assembly_contigs.fa_assembly.RAST.CDS.1251 and bin4_IDBA_re-assembly_contigs.fa_assembly.RAST.CDS.285

Methionine Metabolism
1. L-methionine:thioredoxin-disulfide S-oxidoreductase [L-methionine (R)-S-oxide-forming] (rxn07439_c0), EC 1.8.4.14
   H2O + L-Methionine + trdox <=> trdrd + L-Methionine (R)-S-oxide  (cytosol)
   Genes: bin4_IDBA_re-assembly_contigs.fa_assembly.RAST.CDS.1272 and bin4_IDBA_re-assembly_contigs.fa_assembly.RAST.CDS.1272_mRNA

superpathway of methylglyoxal degradation
1. D-lactate dehydrogenase (rxn08783_c0), EC 1.1.5.-, 1.1.-.-, 1.1.2.4
   D-Lactate + Ubiquinone-8 => Pyruvate + Ubiquinol-8  (cytosol)
   Genes: bin4_IDBA_re-assembly_contigs.fa_assembly.RAST.CDS.1203 and bin4_IDBA_re-assembly_contigs.fa_assembly.RAST.CDS.1203_mRNA

acetoin degradation
1. acetyl-CoA:acetoin O-acetyltransferase (rxn09953_c0), EC 2.3.1.190
   NAD + CoA + ACTN <=> NADH + Acetyl-CoA + H+ + Acetaldehyde  (cytosol)
   Genes: bin4_IDBA_re-assembly_contigs.fa_assembly.RAST.CDS.1237 and bin4_IDBA_re-assembly_contigs.fa_assembly.RAST.CDS.1111

Sulfur metabolism
1. adenosine 3',5'-bisphosphate,sulfite:oxidized-thioredoxin oxidoreductase (3'-phosphoadenosine-5'-phosphosulfate -forming) (rxn05239_c0), EC 1.8.4.8
   3-phosphoadenylylsulfate + trdrd => Adenosine 3-5-bisphosphate + H+ + Sulfite + trdox  (cytosol)
   Genes: bin4_IDBA_re-assembly_contigs.fa_assembly.RAST.CDS.690 and bin4_IDBA_re-assembly_contigs.fa_assembly.RAST.CDS.1861
2. L-homocysteine hydrogen-sulfide-lyase (deaminating; 2-oxobutanoate-forming) (rxn00949_c0), EC 4.4.1.2
   H2O + Homocysteine => NH3 + H+ + 2-Oxobutyrate + H2S  (cytosol)

Glycerolipid metabolism
1. ATP:glycerol 3-phosphotransferase (rxn00615_c0), EC 2.7.1.30
   ATP + Glycerol => ADP + H+ + Glycerol-3-phosphate  (cytosol)
   Genes: bin4_IDBA_re-assembly_contigs.fa_assembly.RAST.CDS.764 and bin4_IDBA_re-assembly_contigs.fa_assembly.RAST.CDS.764_mRNA
2. Glycerol:NAD+ oxidoreductase (rxn00763_c0), EC 1.1.1.72, 1.1.1.21, 1.1.1.1, 1.1.1.-
   NAD + Glycerol <=> NADH + H+ + D-Glyceraldehyde  (cytosol)
   Genes: bin4_IDBA_re-assembly_contigs.fa_assembly.RAST.CDS.1685

Thiamine metabolism
1. 1-Deoxy-D-xylulose-5-phosphate pyruvate-lyase (carboxylating) (rxn03909_c0), EC 2.2.1.7
   Pyruvate + H+ + Glyceraldehyde3-phosphate => CO2 + 1-deoxy-D-xylulose5-phosphate  (cytosol)
   Genes: bin4_IDBA_re-assembly_contigs.fa_assembly.RAST.CDS.489 and bin4_IDBA_re-assembly_contigs.fa_assembly.RAST.CDS.489_mRNA
2. ATP:thiamine diphosphotransferase (rxn00440_c0), EC 2.7.6.2
   ATP + Thiamin => AMP + TPP + H+  (cytosol)

long-chain fatty acid activation
1. acyl-coenzyme A ligase (rxn09449_c0), EC 6.2.1.3
   ATP + CoA + ocdca => PPi + AMP + H+ + strcoa  (cytosol)
   Genes: bin4_IDBA_re-assembly_contigs.fa_assembly.RAST.CDS.886 and bin4_IDBA_re-assembly_contigs.fa_assembly.RAST.CDS.833_mRNA and bin4_IDBA_re-assembly_contigs.fa_assembly.RAST.CDS.1313 and bin4_IDBA_re-assembly_contigs.fa_assembly.RAST.CDS.1432 and bin4_IDBA_re-assembly_contigs.fa_assembly.RAST.CDS.1313_mRNA and bin4_IDBA_re-assembly_contigs.fa_assembly.RAST.CDS.855_mRNA and bin4_IDBA_re-assembly_contigs.fa_assembly.RAST.CDS.886_mRNA and bin4_IDBA_re-assembly_contigs.fa_assembly.RAST.CDS.1432_mRNA and bin4_IDBA_re-assembly_contigs.fa_assembly.RAST.CDS.855 and bin4_IDBA_re-assembly_contigs.fa_assembly.RAST.CDS.285_mRNA and bin4_IDBA_re-assembly_contigs.fa_assembly.RAST.CDS.833 and bin4_IDBA_re-assembly_contigs.fa_assembly.RAST.CDS.1251_mRNA and bin4_IDBA_re-assembly_contigs.fa_assembly.RAST.CDS.1251 and bin4_IDBA_re-assembly_contigs.fa_assembly.RAST.CDS.285
2. acyl-coenzyme A ligase (rxn05736_c0), EC 6.2.1.3
   ATP + CoA + Myristic acid => PPi + AMP + H+ + Myristoyl-CoA  (cytosol)
   Genes: bin4_IDBA_re-assembly_contigs.fa_assembly.RAST.CDS.886 and bin4_IDBA_re-assembly_contigs.fa_assembly.RAST.CDS.833_mRNA and bin4_IDBA_re-assembly_contigs.fa_assembly.RAST.CDS.1313 and bin4_IDBA_re-assembly_contigs.fa_assembly.RAST.CDS.1432 and bin4_IDBA_re-assembly_contigs.fa_assembly.RAST.CDS.1313_mRNA and bin4_IDBA_re-assembly_contigs.fa_assembly.RAST.CDS.855_mRNA and bin4_IDBA_re-assembly_contigs.fa_assembly.RAST.CDS.886_mRNA and bin4_IDBA_re-assembly_contigs.fa_assembly.RAST.CDS.1432_mRNA and bin4_IDBA_re-assembly_contigs.fa_assembly.RAST.CDS.855 and bin4_IDBA_re-assembly_contigs.fa_assembly.RAST.CDS.285_mRNA and bin4_IDBA_re-assembly_contigs.fa_assembly.RAST.CDS.833 and bin4_IDBA_re-assembly_contigs.fa_assembly.RAST.CDS.1251_mRNA and bin4_IDBA_re-assembly_contigs.fa_assembly.RAST.CDS.1251 and bin4_IDBA_re-assembly_contigs.fa_assembly.RAST.CDS.285

Nucleotide Metabolism
1. adenylate kinase (Inorganic triphosphate) (rxn10052_c0)
   AMP + Triphosphate <=> ADP + PPi  (cytosol)
   Genes: bin4_IDBA_re-assembly_contigs.fa_assembly.RAST.CDS.909 and bin4_IDBA_re-assembly_contigs.fa_assembly.RAST.CDS.909_mRNA

9-decynoate biosynthesis
1. acyl-[acyl-carrier-protein] synthetase  (n-C10:0) (rxn08021_c0), EC 6.2.1.20
   ATP + Decanoate + ACP => PPi + AMP + H+ + Decanoyl-ACP  (cytosol)
   Genes: bin4_IDBA_re-assembly_contigs.fa_assembly.RAST.CDS.286 or (bin4_IDBA_re-assembly_contigs.fa_assembly.RAST.CDS.371 and bin4_IDBA_re-assembly_contigs.fa_assembly.RAST.CDS.371_mRNA)

sedoheptulose bisphosphate bypass
1. ATP:Sedoheptulose 7-phosphate 1-phosphotransferase (rxn01343_c0), EC 2.7.1.11
   ATP + Sedoheptulose7-phosphate => ADP + H+ + Sedoheptulose 1,7-bisphosphate  (cytosol)
   Genes: bin4_IDBA_re-assembly_contigs.fa_assembly.RAST.CDS.1670_mRNA and bin4_IDBA_re-assembly_contigs.fa_assembly.RAST.CDS.1670

Fatty acid activation
1. fatty-acid--CoA ligase (octadecenoate) (rxn09448_c0)
   ATP + CoA + octadecenoate => PPi + AMP + Octadecenoyl-CoA  (cytosol)
   Genes: bin4_IDBA_re-assembly_contigs.fa_assembly.RAST.CDS.886 and bin4_IDBA_re-assembly_contigs.fa_assembly.RAST.CDS.833_mRNA and bin4_IDBA_re-assembly_contigs.fa_assembly.RAST.CDS.1313 and bin4_IDBA_re-assembly_contigs.fa_assembly.RAST.CDS.1432 and bin4_IDBA_re-assembly_contigs.fa_assembly.RAST.CDS.1313_mRNA and bin4_IDBA_re-assembly_contigs.fa_assembly.RAST.CDS.855_mRNA and bin4_IDBA_re-assembly_contigs.fa_assembly.RAST.CDS.886_mRNA and bin4_IDBA_re-assembly_contigs.fa_assembly.RAST.CDS.1432_mRNA and bin4_IDBA_re-assembly_contigs.fa_assembly.RAST.CDS.855 and bin4_IDBA_re-assembly_contigs.fa_assembly.RAST.CDS.285_mRNA and bin4_IDBA_re-assembly_contigs.fa_assembly.RAST.CDS.833 and bin4_IDBA_re-assembly_contigs.fa_assembly.RAST.CDS.1251_mRNA and bin4_IDBA_re-assembly_contigs.fa_assembly.RAST.CDS.1251 and bin4_IDBA_re-assembly_contigs.fa_assembly.RAST.CDS.285

biotin biosynthesis I
1. 3-oxo-pimeloyl-[acp] methyl ester reductase (rxn21861_c0), EC 1.1.1.100
   NADPH + H+ + 3-Ketopimeloyl-ACP-methyl-esters <=> NADP + 3-hydroxypimeloyl-ACP-methyl-esters  (cytosol)
   Genes: bin4_IDBA_re-assembly_contigs.fa_assembly.RAST.CDS.1164 and bin4_IDBA_re-assembly_contigs.fa_assembly.RAST.CDS.710_mRNA and bin4_IDBA_re-assembly_contigs.fa_assembly.RAST.CDS.710 and bin4_IDBA_re-assembly_contigs.fa_assembly.RAST.CDS.1164_mRNA and bin4_IDBA_re-assembly_contigs.fa_assembly.RAST.CDS.627_mRNA and bin4_IDBA_re-assembly_contigs.fa_assembly.RAST.CDS.627
2. RXN-11482 (rxn21863_c0), EC 1.3.1.10
   NADPH + H+ + Enoylpimeloyl-ACP-methyl-esters <=> NADP + O-[S-(6-methoxycarbonylhexanoyl)pantetheine-4'-phosphoryl]-L-serine(1-) residue  (cytosol)
   Genes: bin4_IDBA_re-assembly_contigs.fa_assembly.RAST.CDS.625

reductive acetyl coenzyme A pathway I (homoacetogenic bacteria)
1. acetyl-CoA:corrinoid protein O-acetyltransferase (rxn19033_c0), EC 2.3.1.169
   Acetyl-CoA + Corrinoid-Fe-S-proteins [c0] <=> CoA + CO + CH3-Co(III)FeSP  (cytosol)
   Genes: bin4_IDBA_re-assembly_contigs.fa_assembly.RAST.CDS.930 and bin4_IDBA_re-assembly_contigs.fa_assembly.RAST.CDS.930_mRNA

methanogenesis from methanol
1. methanol-corrinoid protein Co-methyltransferase (rxn24606_c0), EC 2.1.1.90
   H+ + Methanol + Co(I)FeSP => H2O + METHYL-MTAC  (cytosol)
   Genes: bin4_IDBA_re-assembly_contigs.fa_assembly.RAST.CDS.737_mRNA and bin4_IDBA_re-assembly_contigs.fa_assembly.RAST.CDS.737

superpathway of branched chain amino acid biosynthesis
1. (R)-2,3-Dihydroxy-3-methylbutanoate:NADP+ oxidoreductase (isomerizing) (rxn15466_c0), EC 1.1.1.86
   NADP + (2R)-2,3-dihydroxy-3-methylbutanoate <=> NADPH + H+ + (2S)-2-hydroxy-2-methyl-3-oxobutanoate  (cytosol)
   Genes: bin4_IDBA_re-assembly_contigs.fa_assembly.RAST.CDS.1812_mRNA and bin4_IDBA_re-assembly_contigs.fa_assembly.RAST.CDS.1812

ATP biosynthesis
1. F(1)-ATPase (rxn08173_c0), EC 3.6.3.14, 7.1.2.2
   ADP [cytosol] + Phosphate [cytosol] + 4 H+ [extracellular space] <=> H2O [cytosol] + ATP [cytosol] + 3 H+ [cytosol]
   Genes: bin4_IDBA_re-assembly_contigs.fa_assembly.RAST.CDS.505 and bin4_IDBA_re-assembly_contigs.fa_assembly.RAST.CDS.504_mRNA and bin4_IDBA_re-assembly_contigs.fa_assembly.RAST.CDS.506 and bin4_IDBA_re-assembly_contigs.fa_assembly.RAST.CDS.505_mRNA and bin4_IDBA_re-assembly_contigs.fa_assembly.RAST.CDS.504 and bin4_IDBA_re-assembly_contigs.fa_assembly.RAST.CDS.506_mRNA

superpathway of fucose and rhamnose degradation
1. RXN0-5306 (rxn26307_c0), EC 5.1.3.-, 5.1.3.32
   alpha-L-Rhamnose <=> beta-L-Rhamnose  (cytosol)
   Genes: bin4_IDBA_re-assembly_contigs.fa_assembly.RAST.CDS.1163 and bin4_IDBA_re-assembly_contigs.fa_assembly.RAST.CDS.1163_mRNA
2. RXN0-5298 (rxn26305_c0), EC 5.1.3.29, 5.1.3.-
   6-deoxy-alpha-L-galactopyranose <=> 6-deoxy-beta-L-galactopyranose  (cytosol)
   Genes: bin4_IDBA_re-assembly_contigs.fa_assembly.RAST.CDS.430_mRNA and bin4_IDBA_re-assembly_contigs.fa_assembly.RAST.CDS.430

thioredoxin pathway
1. NADPH-thioredoxin reductase (rxn27318_c0), EC 1.8.1.9
   NADP + Red-Thioredoxin <=> NADPH + H+ + Ox-Thioredoxin  (cytosol)
   Genes: bin4_IDBA_re-assembly_contigs.fa_assembly.RAST.CDS.1688_mRNA and bin4_IDBA_re-assembly_contigs.fa_assembly.RAST.CDS.1688

thiazole biosynthesis I (facultative anaerobic bacteria)
1. [c0] (rxn43837_c0)
   C15812 + Adenylated-ThiS-Proteins + 2 Reducedferredoxin => AMP + Sulfur-Carrier-Proteins-ThiI + C-terminal Gly-NH-CH(2)-C(O)SH residue + 2 Oxidizedferredoxin  (cytosol)
   Genes: bin4_IDBA_re-assembly_contigs.fa_assembly.RAST.CDS.1597_mRNA and bin4_IDBA_re-assembly_contigs.fa_assembly.RAST.CDS.1597

glycogen degradation I
1. maltodextrin phosphorylase (rxn26127_c0), EC 2.4.1.1
   Phosphate + Maltotetraose <=> Glucose-1-phosphate + Amylotriose  (cytosol)
   Genes: bin4_IDBA_re-assembly_contigs.fa_assembly.RAST.CDS.235_mRNA and bin4_IDBA_re-assembly_contigs.fa_assembly.RAST.CDS.235

thiazole component of thiamine diphosphate biosynthesis I
1. cysteine:[ThiI sulfur-carrier protein]-L-cysteine sulfurtransferase desulfurase (rxn45692_c0)
   L-Cysteine + Sulfur-Carrier-Proteins-ThiI => L-Alanine + C15812  (cytosol)
   Genes: bin4_IDBA_re-assembly_contigs.fa_assembly.RAST.CDS.487_mRNA and bin4_IDBA_re-assembly_contigs.fa_assembly.RAST.CDS.1023_mRNA and bin4_IDBA_re-assembly_contigs.fa_assembly.RAST.CDS.1023 and bin4_IDBA_re-assembly_contigs.fa_assembly.RAST.CDS.1386_mRNA and bin4_IDBA_re-assembly_contigs.fa_assembly.RAST.CDS.1386 and bin4_IDBA_re-assembly_contigs.fa_assembly.RAST.CDS.1234_mRNA and bin4_IDBA_re-assembly_contigs.fa_assembly.RAST.CDS.487 and bin4_IDBA_re-assembly_contigs.fa_assembly.RAST.CDS.1234

Lysine degradation
1. 6-Amino-2-oxohexanoate cyclation (rxn02916_c0)
   2-Oxo-6-aminocaproate => H2O + H+ + delta1-Piperideine-2-carboxylate  (cytosol)

Tryptophan metabolism
1. rxn02989 (rxn02989_c0)
   2-Amino-3-carboxymuconate semialdehyde => H2O + Quinolinate  (cytosol)

Nucleotide Salvage Pathway
1. ATP aminohydrolase (rxn00064_c0), EC 3.5.4.18
   H2O + ATP + H+ => NH3 + ITP  (cytosol)

aminopropanol phosphate biosynthesis II
1. L-2-amino-3-oxobutanoate decarboxylation (spontaneous) (rxn02666_c0)
   H+ + L-2-Amino-acetoacetate => CO2 + Aminoacetone  (cytosol)

Transport, Golgi Apparatus
1. CO2 transporter via diffusion (rxn05467_c0)
   CO2 [extracellular space] <=> CO2 [cytosol]

L-lysine degradation VII
1. RXN-8243 (rxn24718_c0)
   H2O2 + 2-Oxo-6-aminocaproate => H2O + CO2 + 5-Aminopentanoate  (cytosol)

Transport, Outer Membrane Porin
1. thiosulfate transport via diffusion (extracellular to periplasm) (rxn09330_c0)
   H2S2O3 [cytosol] <=> H2S2O3 [extracellular space]

superpathway of (Kdo)2-lipid A biosynthesis
1. D-arabinose-5-phosphate aldose-ketose-isomerase (rxn01117_c0), EC 5.3.1.13
   D-Ribulose5-phosphate => D-Arabinose5-phosphate  (cytosol)

Teichoic acid biosynthesis
1. trans-hexaprenyltranstransferase (rxn03891_c0), EC 2.5.1.30, 2.5.1.-
   all-trans-Hexaprenyl diphosphate + Isopentenyldiphosphate => PPi + H+ + all-trans-Heptaprenyl diphosphate  (cytosol)

Oxidative Phosphorylation
1. NADH dehydrogenase (demethylmenaquinone-8 & 2.8 protons) (rxn10124_c0), EC 1.6.5.3
   NAD [cytosol] + 2.8 H+ [extracellular space] + 2-Demethylmenaquinol 8 [cytosol] => NADH [cytosol] + 3.8 H+ [cytosol] + 2-Demethylmenaquinone 8 [cytosol]

Fatty acid synthesis
1. Fatty acid biosynthesis (n-C18:0) (rxn10954_c0)
   16 NADPH + 15 H+ + Acetoacetyl-ACP + 7 Malonyl-acyl-carrierprotein- => 8 H2O + 16 NADP + 7 CO2 + 7 ACP + Octadecanoyl-ACP  (cytosol)

Synthesis and degradation of ketone bodies
1. succinyl-CoA:acetoacetate CoA-transferase (rxn00290_c0), EC 2.8.3.5
   Succinate + Acetoacetyl-CoA => Succinyl-CoA + Acetoacetate  (cytosol)